Cardiolipin Biosynthesis CL(i-12:0/17:0/i-22:0/i-24:0) (SMP0665336)

Organism: Rattus norvegicus
Category: Metabolite Pathway / Metabolic
Propagated by homology from SMP0224825

Summary
Cardiolipin (CL) is an important component of the inner mitochondrial membrane where it constitutes about 20% of the total lipid composition. It is essential for the optimal function of numerous enzymes that are involved in mitochondrial energy metabolism (Wikipedia). Cardiolipin biosynthesis occurs mainly in the mitochondria, but there also exists an alternative synthesis route for CDP-diacylglycerol that takes place in the endoplasmic reticulum. This second route may supplement this pathway. All membrane-localized enzymes are coloured dark green in the image. First, dihydroxyacetone phosphate (or glycerone phosphate) from glycolysis is used by the cytosolic enzyme glycerol-3-phosphate dehydrogenase [NAD(+)] to synthesize sn-glycerol 3-phosphate. Second, the mitochondrial outer membrane enzyme glycerol-3-phosphate acyltransferase esterifies an acyl-group to the sn-1 position of sn-glycerol 3-phosphate to form 1-acyl-sn-glycerol 3-phosphate (lysophosphatidic acid or LPA). Third, the enzyme 1-acyl-sn-glycerol-3-phosphate acyltransferase converts LPA into phosphatidic acid (PA or 1,2-diacyl-sn-glycerol 3-phosphate) by esterifying an acyl-group to the sn-2 position of the glycerol backbone. PA is then transferred to the inner mitochondrial membrane to continue cardiolipin synthesis. Fourth, magnesium-dependent phosphatidate cytidylyltransferase catalyzes the conversion of PA into CDP-diacylglycerol. Fifth, CDP-diacylglycerol--glycerol-3-phosphate 3-phosphatidyltransferase synthesizes phosphatidylglycerophosphate (PGP). Sixth, phosphatidylglycerophosphatase and protein-tyrosine phosphatase dephosphorylates PGP to form phosphatidylglycerol (PG). Last, cardiolipin synthase catalyzes the synthesis of cardiolipin by transferring a phosphatidyl group from a second CDP-diacylglycerol to PG. It requires a divalent metal cation cofactor.

References
PMID 15057822, PMID 22673903, PMID 15489334, PMID 15632090